One subsystem of iYALi4_balanced (jdtibochab/sensitivityAnalysis), a genome-scale metabolic model of Yarrowia lipolytica CLIB122: 3 reactions and 3 genes.

- NAD+ + CoA + 2 Oxoadipate → NADH + CO2 + Glutaryl-CoA in the mitochondrion. 2-oxoadipate dehydrogenase, encoded by YALI0F23749g.
- H2O + Crotonoyl-CoA ⇌ (S)-3-Hydroxyisobutyryl-CoA in the mitochondrion. crotonyl-CoA hydratase, encoded by YALI0B10406g.
- NAD+ + (S)-3-Hydroxyisobutyryl-CoA → H+ + NADH + Acetoacetyl-CoA in the mitochondrion. (S)-3-Hydroxybutanoyl-CoA oxidoreductase, encoded by YALI0C08811g.

Genes: YALI0F23749g, YALI0B10406g, YALI0C08811g

Subsystem: Lysine degradation